Naphthalene degradation in Bacillus cereus AH187
Subsystem of Bacillus cereus AH187 (F4810/72) (Tharos-ux/miscoto_tp), a genome-scale metabolic model of Bacillus cereus AH187. It holds 5 reactions and 5 genes.

- NADH + O2 + 2 H+ + 4-Hydroxymethylsalicylate <=> H2O + NAD+ + CO2 + 4-Hydroxymethylcatechol in the cytosol. salicylate,NADH:oxygen oxidoreductase (EC 1.14.13.1), encoded by 6666666.58844.peg.1201 or 6666666.58844.peg.2494.
- NADH + O2 + 2 H+ + m-Cresotic acid => H2O + NAD+ + CO2 + 4-Methylcatechol in the cytosol. salicylate,NADH:oxygen oxidoreductase (EC 1.14.13.1), encoded by 6666666.58844.peg.1201 or 6666666.58844.peg.2494.
- Fumarate + 2-Methylnaphthalene => Naphthyl-2-methyl-succinic acid in the cytosol. Spore photoproduct lyase (EC 4.1.99.-), encoded by 6666666.58844.peg.4494.
- Succinyl-CoA + Naphthyl-2-methyl-succinic acid <=> Succinate + Naphthyl-2-methyl-succinyl-CoA in the cytosol. Acetyl-CoA:acetoacetyl-CoA transferase, alpha subunit (EC 2.8.3.8) (EC 2.8.3.-), encoded by 6666666.58844.peg.2585 and 6666666.58844.peg.2584.
- NADH + O2 + 2 H+ + 3-Methylsalicylate => H2O + NAD+ + CO2 + 3-Methylcatechol in the cytosol. salicylate,NADH:oxygen oxidoreductase (EC 1.14.13.1), encoded by 6666666.58844.peg.1201 or 6666666.58844.peg.2494.